Transport, biofluid in Homo sapiens (part 42 of 78)
Subsystem of Male whole body metabolic reconstruction, Harvetta. (Digital-Metabolic-Twin-Centre/gpuGEM), a genome-scale metabolic model of Homo sapiens. It holds 19248 reactions and 3 genes.

9855. Transport of 6, 7-Dihydroxy-1, 2, 3, 4-Tetrahydroisoquinoline (BBB) (BBB_CE2172[CSF]exp)
   Norsalsolinol [csf] => Norsalsolinol [bc]

9856. Exchange of 6, 7-Dihydroxy-1, 2, 3, 4-Tetrahydroisoquinoline (from[e] toblood) (Liver_EX_CE2172(e)_[bc])
   Norsalsolinol [extracellular space] <=> Norsalsolinol [bc]

9857. Exchange of 6, 7-Dihydroxy-1, 2, 3, 4-Tetrahydroisoquinoline (from[e] toblood) (Pthyroidgland_EX_CE2172(e)_[bc])
   Norsalsolinol [extracellular space] <=> Norsalsolinol [bc]

9858. Exchange of 6, 7-Dihydroxy-1, 2, 3, 4-Tetrahydroisoquinoline (from[e] toblood) (Stomach_EX_CE2172(e)_[bc])
   Norsalsolinol [extracellular space] <=> Norsalsolinol [bc]

9859. Scord_EX_CE2172(e)_[csf]
   Norsalsolinol [extracellular space] <=> Norsalsolinol [csf]

9860. Exchange of 2-Hydroxybutyrate (from[e] toblood) (Skin_EX_2hb(e)_[bc])
   2-Hydroxybutyric acid [extracellular space] <=> 2-Hydroxybutyric acid [bc]

9861. Exchange of 2-Hydroxybutyrate (frombloodto[e] (Colon_EX_2hb(e)_[bc])
   2-Hydroxybutyric acid [bc] => 2-Hydroxybutyric acid [extracellular space]

9862. Exchange of 2-Hydroxybutyrate (frombloodto[e] (Kidney_EX_2hb(e)_[bc])
   2-Hydroxybutyric acid [bc] => 2-Hydroxybutyric acid [extracellular space]

9863. Exchange of 2-Hydroxybutyrate (from[e] toblood) (Kidney_EX_2hb(e)_[u])
   2-Hydroxybutyric acid [extracellular space] => 2-Hydroxybutyric acid [compartment u]

9864. Exchange of 2-Hydroxybutyrate (from[e] toblood) (Uterus_EX_2hb(e)_[bc])
   2-Hydroxybutyric acid [extracellular space] <=> 2-Hydroxybutyric acid [bc]

9865. 2-Hydroxybutyrate:NAD+ Oxidoreductase2-Hydroxybutyrate Symport with Proton (BBB) (BBB_2HB[CSF]upt)
   2-Hydroxybutyric acid [bc] => 2-Hydroxybutyric acid [csf]

9866. 2-Hydroxybutyrate:NAD+ Oxidoreductase2-Hydroxybutyrate Symport with Proton (BBB) (BBB_2HB[CSF]exp)
   2-Hydroxybutyric acid [csf] => 2-Hydroxybutyric acid [bc]

9867. Exchange of 2-Hydroxybutyrate (from[e] toblood) (Heart_EX_2hb(e)_[bc])
   2-Hydroxybutyric acid [extracellular space] <=> 2-Hydroxybutyric acid [bc]

9868. Liver_EX_2hb(e)_[bc]
   2-Hydroxybutyric acid [extracellular space] <=> 2-Hydroxybutyric acid [bc]

9869. Thyroidgland_EX_2hb(e)_[bc]
   2-Hydroxybutyric acid [extracellular space] <=> 2-Hydroxybutyric acid [bc]

9870. Cervix_EX_2hb(e)_[bc]
   2-Hydroxybutyric acid [extracellular space] <=> 2-Hydroxybutyric acid [bc]

9871. Spleen_EX_2hb(e)_[bc]
   2-Hydroxybutyric acid [bc] => 2-Hydroxybutyric acid [extracellular space]

9872. Exchange of 2-Hydroxybutyrate (from[e] tocerebrospinal fluid) (Brain_EX_2hb(e)_[csf])
   2-Hydroxybutyric acid [extracellular space] <=> 2-Hydroxybutyric acid [csf]

9873. Exchange of Superoxide Anion (from[e] toblood) (Skin_EX_o2s(e)_[bc])
   Superoxide [extracellular space] => Superoxide [bc]

9874. Exchange of Deoxycholic Acid (from[e] toblood) (Skin_EX_dchac(e)_[bc])
   Deoxycholic acid [extracellular space] <=> Deoxycholic acid [bc]

9875. Exchange of Deoxycholic Acid (frombloodto[e] (Colon_EX_dchac(e)_[bc])
   Deoxycholic acid [bc] => Deoxycholic acid [extracellular space]

9876. Exchange of Deoxycholic Acid (frombloodto[e] (Gall_EX_dchac(e)_[bc])
   Deoxycholic acid [bc] => Deoxycholic acid [extracellular space]

9877. Exchange of Deoxycholic Acid (frombloodto[e] (Kidney_EX_dchac(e)_[bc])
   Deoxycholic acid [bc] => Deoxycholic acid [extracellular space]

9878. Exchange of Deoxycholic Acid (from[e] toblood) (Kidney_EX_dchac(e)_[u])
   Deoxycholic acid [extracellular space] => Deoxycholic acid [compartment u]

9879. Exchange of Deoxycholic Acid (from[e] toblood) (Heart_EX_dchac(e)_[bc])
   Deoxycholic acid [extracellular space] <=> Deoxycholic acid [bc]

9880. Exchange of Deoxycholic Acid (from[e] toblood) (Ovary_EX_dchac(e)_[bc])
   Deoxycholic acid [extracellular space] <=> Deoxycholic acid [bc]

9881. Exchange of Deoxycholic Acid (from[e] toblood) (Cervix_EX_dchac(e)_[bc])
   Deoxycholic acid [extracellular space] <=> Deoxycholic acid [bc]

9882. Exchange of Deoxycholic Acid (from[e] toblood) (Muscle_EX_dchac(e)_[bc])
   Deoxycholic acid [extracellular space] <=> Deoxycholic acid [bc]

9883. Pancreas_EX_dchac(e)_[bc]
   Deoxycholic acid [bc] => Deoxycholic acid [extracellular space]

9884. Exchange of Ubiquinone (from[e] toblood) (Skin_EX_q10(e)_[bc])
   Ubiquinone-1 [extracellular space] <=> Ubiquinone-1 [bc]

9885. Exchange of L-Homocysteine (from[e] toblood) (Skin_EX_hcys_L(e)_[bc])
   Homocysteine [extracellular space] <=> Homocysteine [bc]

9886. Exchange of L-Homocysteine (frombloodto[e] (Kidney_EX_hcys_L(e)_[bc])
   Homocysteine [bc] => Homocysteine [extracellular space]

9887. Exchange of L-Homocysteine (from[e] toblood) (Kidney_EX_hcys_L(e)_[u])
   Homocysteine [extracellular space] => Homocysteine [compartment u]

9888. Exchange of L-Homocysteine (from[e] toblood) (Heart_EX_hcys_L(e)_[bc])
   Homocysteine [extracellular space] <=> Homocysteine [bc]

9889. Exchange of L-Homocysteine (from[e] toblood) (Platelet_EX_hcys_L(e)_[bc])
   Homocysteine [extracellular space] <=> Homocysteine [bc]

9890. Exchange of L-Homocysteine (from[e] toblood) (RBC_EX_hcys_L(e)_[bc])
   Homocysteine [extracellular space] <=> Homocysteine [bc]

9891. BBB_HCYS_L[CSF]upt
   Homocysteine [bc] => Homocysteine [csf]

9892. Export ofhcys_L[csf] from CSF to blood via lyymph (BBB_HCYS_L[CSF]exp)
   Homocysteine [csf] => Homocysteine [bc]

9893. Exchange of L-Homocysteine (from[e] toblood) (Stomach_EX_hcys_L(e)_[bc])
   Homocysteine [extracellular space] <=> Homocysteine [bc]

9894. Exchange of L-Homocysteine (from[e] toblood) (Ovary_EX_hcys_L(e)_[bc])
   Homocysteine [extracellular space] <=> Homocysteine [bc]

9895. Exchange of Isocitric Acid (from[e] toblood) (Skin_EX_icit(e)_[bc])
   Isocitric acid [extracellular space] <=> Isocitric acid [bc]

9896. Exchange of Isocitric Acid (frombloodto[e] (Kidney_EX_icit(e)_[bc])
   Isocitric acid [bc] => Isocitric acid [extracellular space]

9897. Exchange of Isocitric Acid (from[e] toblood) (Kidney_EX_icit(e)_[u])
   Isocitric acid [extracellular space] => Isocitric acid [compartment u]

9898. Exchange of Isocitric Acid (from[e] toblood) (Ovary_EX_icit(e)_[bc])
   Isocitric acid [extracellular space] <=> Isocitric acid [bc]

9899. Exchange of Isocitric Acid (from[e] toblood) (Platelet_EX_icit(e)_[bc])
   Isocitric acid [extracellular space] <=> Isocitric acid [bc]

9900. Exchange of Isocitric Acid (from[e] toblood) (RBC_EX_icit(e)_[bc])
   Isocitric acid [extracellular space] <=> Isocitric acid [bc]

9901. Transport of Isocitrate (BBB) (BBB_ICIT[CSF]upt)
   Isocitric acid [bc] => Isocitric acid [csf]

9902. Transport of Isocitrate (BBB) (BBB_ICIT[CSF]exp)
   Isocitric acid [csf] => Isocitric acid [bc]

9903. Exchange of Isocitric Acid (from[e] toblood) (Adipocytes_EX_icit(e)_[bc])
   Isocitric acid [extracellular space] <=> Isocitric acid [bc]

9904. Exchange of Isocitric Acid (from[e] tocerebrospinal fluid) (Brain_EX_icit(e)_[csf])
   Isocitric acid [extracellular space] <=> Isocitric acid [csf]

9905. Exchange of Glycerophosphoric Acid (from[e] toblood) (Skin_EX_glyc3p(e)_[bc])
   Glycerol 3-phosphate [extracellular space] <=> Glycerol 3-phosphate [bc]

9906. Exchange of Glycerophosphoric Acid (from[e] toblood) (Bcells_EX_glyc3p(e)_[bc])
   Glycerol 3-phosphate [extracellular space] <=> Glycerol 3-phosphate [bc]

9907. Exchange of Glycerophosphoric Acid (from[e] toblood) (RBC_EX_glyc3p(e)_[bc])
   Glycerol 3-phosphate [extracellular space] <=> Glycerol 3-phosphate [bc]

9908. Kidney_EX_glyc3p(e)_[bc]
   Glycerol 3-phosphate [bc] => Glycerol 3-phosphate [extracellular space]

9909. Exchange of Glycerophosphoric Acid (from[e] toblood) (Kidney_EX_glyc3p(e)_[u])
   Glycerol 3-phosphate [extracellular space] => Glycerol 3-phosphate [compartment u]

9910. Exchange of Glycerophosphoric Acid (from[e] toblood) (Liver_EX_glyc3p(e)_[bc])
   Glycerol 3-phosphate [extracellular space] <=> Glycerol 3-phosphate [bc]

9911. Exchange of O-Phospho-L-Serine (from[e] toblood) (Skin_EX_pser_L(e)_[bc])
   Phosphoserine [extracellular space] <=> Phosphoserine [bc]

9912. Exchange of O-Phospho-L-Serine (from[e] toblood) (Pthyroidgland_EX_pser_L(e)_[bc])
   Phosphoserine [extracellular space] <=> Phosphoserine [bc]

9913. Exchange of O-Phospho-L-Serine (from[e] toblood) (Bcells_EX_pser_L(e)_[bc])
   Phosphoserine [extracellular space] <=> Phosphoserine [bc]

9914. Exchange of O-Phospho-L-Serine (from[e] toblood) (CD4Tcells_EX_pser_L(e)_[bc])
   Phosphoserine [extracellular space] <=> Phosphoserine [bc]

9915. Kidney_EX_pser_L(e)_[bc]
   Phosphoserine [bc] => Phosphoserine [extracellular space]

9916. Exchange of O-Phospho-L-Serine (from[e] toblood) (Kidney_EX_pser_L(e)_[u])
   Phosphoserine [extracellular space] => Phosphoserine [compartment u]

9917. BBB_PSER_L[CSF]upt
   Phosphoserine [bc] => Phosphoserine [csf]

9918. Export ofpser_L[csf] from CSF to blood via lyymph (BBB_PSER_L[CSF]exp)
   Phosphoserine [csf] => Phosphoserine [bc]

9919. Exchange of Carbon Dioxide (from[e] toblood) (Skin_EX_co2(e)_[bc])
   CO2 [extracellular space] => CO2 [bc]

9920. Exchange of Water (from[e] toblood) (Skin_EX_h2o(e)_[bc])
   H2O [extracellular space] <=> H2O [bc]

9921. Exchange of Sodium (from[e] toblood) (Skin_EX_na1(e)_[bc])
   Sodium [extracellular space] <=> Sodium [bc]

9922. Exchange of Oxugen (from[e] toblood) (Skin_EX_o2(e)_[bc])
   Oxygen [bc] => Oxygen [extracellular space]

9923. Exchange of Phosphate (from[e] toblood) (Skin_EX_pi(e)_[bc])
   Phosphate [extracellular space] <=> Phosphate [bc]

9924. Exchange of Ppi (from[e] toblood) (Skin_EX_ppi(e)_[bc])
   Pyrophosphate [extracellular space] <=> Pyrophosphate [bc]

9925. Exchange of Ammonia (from[e] toblood) (Skin_EX_nh4(e)_[bc])
   Ammonia [extracellular space] <=> Ammonia [bc]

9926. Exchange of 25-Hydroxycholesterol (from[e] toblood) (Skin_EX_xol25oh(e)_[bc])
   25-Hydroxycholesterol [extracellular space] <=> 25-Hydroxycholesterol [bc]

9927. Kidney_EX_xol25oh(e)_[bc]
   25-Hydroxycholesterol [bc] => 25-Hydroxycholesterol [extracellular space]

9928. Kidney_EX_xol25oh(e)_[u]
   25-Hydroxycholesterol [extracellular space] => 25-Hydroxycholesterol [compartment u]

9929. Exchange of 25-Hydroxycholesterol (from[e] toblood) (Liver_EX_xol25oh(e)_[bc])
   25-Hydroxycholesterol [extracellular space] <=> 25-Hydroxycholesterol [bc]

9930. Exchange of Trans-Hexadec-2-Enoyl Carnitine (from[e] toblood) (Skin_EX_hdd2crn(e)_[bc])
   Trans-Hexadec-2-Enoyl Carnitine [extracellular space] <=> Trans-Hexadec-2-Enoyl Carnitine [bc]

9931. Exchange of Trans-Hexadec-2-Enoyl Carnitine (from[e] toblood) (Heart_EX_hdd2crn(e)_[bc])
   Trans-Hexadec-2-Enoyl Carnitine [extracellular space] <=> Trans-Hexadec-2-Enoyl Carnitine [bc]

9932. Kidney_EX_hdd2crn(e)_[bc]
   Trans-Hexadec-2-Enoyl Carnitine [bc] => Trans-Hexadec-2-Enoyl Carnitine [extracellular space]

9933. Kidney_EX_hdd2crn(e)_[u]
   Trans-Hexadec-2-Enoyl Carnitine [extracellular space] => Trans-Hexadec-2-Enoyl Carnitine [compartment u]

9934. Exchange of Trans-Hexadec-2-Enoyl Carnitine (from[e] toblood) (Liver_EX_hdd2crn(e)_[bc])
   Trans-Hexadec-2-Enoyl Carnitine [extracellular space] <=> Trans-Hexadec-2-Enoyl Carnitine [bc]

9935. Exchange of Trans-Hexadec-2-Enoyl Carnitine (from[e] toblood) (Muscle_EX_hdd2crn(e)_[bc])
   Trans-Hexadec-2-Enoyl Carnitine [extracellular space] <=> Trans-Hexadec-2-Enoyl Carnitine [bc]

9936. Colon_EX_hdd2crn(e)_[bc]
   Trans-Hexadec-2-Enoyl Carnitine [bc] => Trans-Hexadec-2-Enoyl Carnitine [extracellular space]

9937. Exchange of 2-Methylcitrate (from[e] toblood) (Adipocytes_EX_2mcit(e)_[bc])
   2-Methylcitric acid [extracellular space] <=> 2-Methylcitric acid [bc]

9938. Exchange of 2-Methylcitrate (frombloodto[e] (Kidney_EX_2mcit(e)_[bc])
   2-Methylcitric acid [bc] => 2-Methylcitric acid [extracellular space]

9939. Exchange of 2-Methylcitrate (from[e] toblood) (Kidney_EX_2mcit(e)_[u])
   2-Methylcitric acid [extracellular space] => 2-Methylcitric acid [compartment u]

9940. Exchange of 2-Methylcitrate (from[e] toblood) (Ovary_EX_2mcit(e)_[bc])
   2-Methylcitric acid [extracellular space] <=> 2-Methylcitric acid [bc]

9941. 2-Methylcitrate Transport via Diffusion (BBB) (BBB_2MCIT[CSF]upt)
   2-Methylcitric acid [bc] => 2-Methylcitric acid [csf]

9942. 2-Methylcitrate Transport via Diffusion (BBB) (BBB_2MCIT[CSF]exp)
   2-Methylcitric acid [csf] => 2-Methylcitric acid [bc]

9943. Exchange of 6 Beta Hydroxy Testosterone (from[e] toblood) (Adipocytes_EX_6htststerone(e)_[bc])
   6beta-Hydroxytestosterone [extracellular space] <=> 6beta-Hydroxytestosterone [bc]

9944. Exchange of 6 Beta Hydroxy Testosterone (frombloodto[e] (Kidney_EX_6htststerone(e)_[bc])
   6beta-Hydroxytestosterone [bc] => 6beta-Hydroxytestosterone [extracellular space]

9945. Exchange of 6 Beta Hydroxy Testosterone (from[e] toblood) (Kidney_EX_6htststerone(e)_[u])
   6beta-Hydroxytestosterone [extracellular space] => 6beta-Hydroxytestosterone [compartment u]

9946. Exchange of 6 Beta Hydroxy Testosterone (from[e] toblood) (Liver_EX_6htststerone(e)_[bc])
   6beta-Hydroxytestosterone [extracellular space] <=> 6beta-Hydroxytestosterone [bc]

9947. Exchange of Aldosterone (from[e] toblood) (Adipocytes_EX_aldstrn(e)_[bc])
   Aldosterone [extracellular space] <=> Aldosterone [bc]

9948. Exchange of Aldosterone (frombloodto[e] (Kidney_EX_aldstrn(e)_[bc])
   Aldosterone [bc] => Aldosterone [extracellular space]

9949. Exchange of Aldosterone (from[e] toblood) (Kidney_EX_aldstrn(e)_[u])
   Aldosterone [extracellular space] => Aldosterone [compartment u]

9950. Exchange of Aldosterone (from[e] toblood) (Agland_EX_aldstrn(e)_[bc])
   Aldosterone [extracellular space] <=> Aldosterone [bc]

9951. Exchange of Aldosterone (from[e] toblood) (Liver_EX_aldstrn(e)_[bc])
   Aldosterone [extracellular space] <=> Aldosterone [bc]

9952. Exchange of Cortisol (from[e] toblood) (Adipocytes_EX_crtsl(e)_[bc])
   Cortisol [extracellular space] <=> Cortisol [bc]

9953. Exchange of Cortisol (frombloodto[e] (Kidney_EX_crtsl(e)_[bc])
   Cortisol [bc] => Cortisol [extracellular space]

9954. Exchange of Cortisol (from[e] toblood) (Kidney_EX_crtsl(e)_[u])
   Cortisol [extracellular space] => Cortisol [compartment u]

9955. Exchange of Cortisol (from[e] toblood) (Agland_EX_crtsl(e)_[bc])
   Cortisol [extracellular space] <=> Cortisol [bc]

9956. Cortisol TransportCortisol Intracellular TransportCortisol Intracellular Transport (BBB) (BBB_CRTSL[CSF]upt)
   Cortisol [bc] => Cortisol [csf]

9957. Cortisol TransportCortisol Intracellular TransportCortisol Intracellular Transport (BBB) (BBB_CRTSL[CSF]exp)
   Cortisol [csf] => Cortisol [bc]

9958. Exchange of Cortisol (from[e] toblood) (Liver_EX_crtsl(e)_[bc])
   Cortisol [extracellular space] <=> Cortisol [bc]

9959. Exchange of Cortisol (from[e] toblood) (Uterus_EX_crtsl(e)_[bc])
   Cortisol [extracellular space] <=> Cortisol [bc]

9960. Exchange of Corticosterone (from[e] toblood) (Adipocytes_EX_crtstrn(e)_[bc])
   Corticosterone [extracellular space] <=> Corticosterone [bc]

9961. Kidney_EX_crtstrn(e)_[bc]
   Corticosterone [bc] => Corticosterone [extracellular space]

9962. Kidney_EX_crtstrn(e)_[u]
   Corticosterone [extracellular space] => Corticosterone [compartment u]

9963. Exchange of Corticosterone (from[e] toblood) (Agland_EX_crtstrn(e)_[bc])
   Corticosterone [extracellular space] <=> Corticosterone [bc]

9964. Exchange of Estradiol Glucuronide (from[e] toblood) (Adipocytes_EX_estradiolglc(e)_[bc])
   17-beta-Estradiol-3-glucuronide [extracellular space] <=> 17-beta-Estradiol-3-glucuronide [bc]

9965. Exchange of Estradiol Glucuronide (frombloodto[e] (Kidney_EX_estradiolglc(e)_[bc])
   17-beta-Estradiol-3-glucuronide [bc] => 17-beta-Estradiol-3-glucuronide [extracellular space]

9966. Exchange of Estradiol Glucuronide (from[e] toblood) (Kidney_EX_estradiolglc(e)_[u])
   17-beta-Estradiol-3-glucuronide [extracellular space] => 17-beta-Estradiol-3-glucuronide [compartment u]

9967. Exchange of Estradiol Glucuronide (from[e] toblood) (Liver_EX_estradiolglc(e)_[bc])
   17-beta-Estradiol-3-glucuronide [extracellular space] <=> 17-beta-Estradiol-3-glucuronide [bc]

9968. Colon_EX_estradiolglc(e)_[bc]
   17-beta-Estradiol-3-glucuronide [bc] => 17-beta-Estradiol-3-glucuronide [extracellular space]

9969. Lung_EX_estradiolglc(e)_[bc]
   17-beta-Estradiol-3-glucuronide [extracellular space] <=> 17-beta-Estradiol-3-glucuronide [bc]

9970. Exchange of Flavin Adenine Dinucleotide Oxidized (from[e] toblood) (Adipocytes_EX_fad(e)_[bc])
   FAD [extracellular space] <=> FAD [bc]

9971. Exchange of L-Cystathionine (from[e] toblood) (Adipocytes_EX_cyst_L(e)_[bc])
   L-Cystathionine [extracellular space] <=> L-Cystathionine [bc]

9972. Exchange of L-Cystathionine (frombloodto[e] (Kidney_EX_cyst_L(e)_[bc])
   L-Cystathionine [bc] => L-Cystathionine [extracellular space]

9973. Exchange of L-Cystathionine (from[e] toblood) (Kidney_EX_cyst_L(e)_[u])
   L-Cystathionine [extracellular space] => L-Cystathionine [compartment u]

9974. Transport of Cystine (BBB) (BBB_CYST_L[CSF]upt)
   L-Cystathionine [bc] => L-Cystathionine [csf]

9975. Transport of Cystine (BBB) (BBB_CYST_L[CSF]exp)
   L-Cystathionine [csf] => L-Cystathionine [bc]

9976. Exchange of L-Arginosuccinic Acid (from[e] toblood) (Adipocytes_EX_argsuc(e)_[bc])
   Argininosuccinic acid [extracellular space] <=> Argininosuccinic acid [bc]

9977. Exchange of L-Arginosuccinic Acid (frombloodto[e] (Kidney_EX_argsuc(e)_[bc])
   Argininosuccinic acid [bc] => Argininosuccinic acid [extracellular space]

9978. Exchange of L-Arginosuccinic Acid (from[e] toblood) (Kidney_EX_argsuc(e)_[u])
   Argininosuccinic acid [extracellular space] => Argininosuccinic acid [compartment u]

9979. Exchange of L-Arginosuccinic Acid (from[e] toblood) (Agland_EX_argsuc(e)_[bc])
   Argininosuccinic acid [extracellular space] <=> Argininosuccinic acid [bc]

9980. Exchange of L-Arginosuccinic Acid (from[e] toblood) (Urinarybladder_EX_argsuc(e)_[bc])
   Argininosuccinic acid [extracellular space] <=> Argininosuccinic acid [bc]

9981. Exchange of L-Arginosuccinic Acid (from[e] toblood) (Cervix_EX_argsuc(e)_[bc])
   Argininosuccinic acid [extracellular space] <=> Argininosuccinic acid [bc]

9982. Exchange of Cortisone (from[e] toblood) (Adipocytes_EX_cortsn(e)_[bc])
   Cortisone [extracellular space] <=> Cortisone [bc]

9983. Exchange of Cortisone (frombloodto[e] (Kidney_EX_cortsn(e)_[bc])
   Cortisone [bc] => Cortisone [extracellular space]

9984. Exchange of Cortisone (from[e] toblood) (Kidney_EX_cortsn(e)_[u])
   Cortisone [extracellular space] => Cortisone [compartment u]

9985. Exchange of Cortisone (from[e] toblood) (Liver_EX_cortsn(e)_[bc])
   Cortisone [extracellular space] <=> Cortisone [bc]

9986. Exchange of Cortisone (from[e] toblood) (Uterus_EX_cortsn(e)_[bc])
   Cortisone [extracellular space] <=> Cortisone [bc]

9987. Exchange of Carbon Dioxide (from[e] toblood) (Adipocytes_EX_co2(e)_[bc])
   CO2 [extracellular space] => CO2 [bc]

9988. Exchange of Glypro (from[e] toblood) (Adipocytes_EX_glypro(e)_[bc])
   Glycylproline [extracellular space] <=> Glycylproline [bc]

9989. Exchange of Glypro (from[e] toblood) (Uterus_EX_glypro(e)_[bc])
   Glycylproline [extracellular space] <=> Glycylproline [bc]

9990. Exchange of Glypro (from[e] toblood) (Bcells_EX_glypro(e)_[bc])
   Glycylproline [extracellular space] <=> Glycylproline [bc]

9991. Exchange of Glypro (from[e] toblood) (CD4Tcells_EX_glypro(e)_[bc])
   Glycylproline [extracellular space] <=> Glycylproline [bc]

9992. Exchange of Glypro (from[e] toblood) (Nkcells_EX_glypro(e)_[bc])
   Glycylproline [extracellular space] <=> Glycylproline [bc]

9993. Exchange of Glypro (from[e] toblood) (Monocyte_EX_glypro(e)_[bc])
   Glycylproline [extracellular space] <=> Glycylproline [bc]

9994. Exchange of Glypro (from[e] toblood) (Platelet_EX_glypro(e)_[bc])
   Glycylproline [extracellular space] <=> Glycylproline [bc]

9995. Kidney_EX_glypro(e)_[bc]
   Glycylproline [bc] => Glycylproline [extracellular space]

9996. Exchange of Glypro (from[e] toblood) (Kidney_EX_glypro(e)_[u])
   Glycylproline [extracellular space] => Glycylproline [compartment u]

9997. Transport of Glycylproline by the Apical Pept1 Amino Acid TransportersTransport of GlycylprolineHydrolysis of Prolylglycine (BBB) (BBB_GLYPRO[CSF]upt)
   Glycylproline [bc] => Glycylproline [csf]

9998. Transport of Glycylproline by the Apical Pept1 Amino Acid TransportersTransport of GlycylprolineHydrolysis of Prolylglycine (BBB) (BBB_GLYPRO[CSF]exp)
   Glycylproline [csf] => Glycylproline [bc]

9999. Exchange of Glypro (from[e] toblood) (Lung_EX_glypro(e)_[bc])
   Glycylproline [extracellular space] <=> Glycylproline [bc]

10000. Exchange of Glypro (from[e] toblood) (Skin_EX_glypro(e)_[bc])
   Glycylproline [extracellular space] <=> Glycylproline [bc]

10001. Exchange of Glypro (from[e] toblood) (Retina_EX_glypro(e)_[bc])
   Glycylproline [extracellular space] <=> Glycylproline [bc]

10002. Exchange of Glypro (from[e] toblood) (Agland_EX_glypro(e)_[bc])
   Glycylproline [extracellular space] <=> Glycylproline [bc]

10003. Exchange of Glypro (from[e] toblood) (Urinarybladder_EX_glypro(e)_[bc])
   Glycylproline [extracellular space] <=> Glycylproline [bc]

10004. Exchange of Glypro (from[e] toblood) (RBC_EX_glypro(e)_[bc])
   Glycylproline [extracellular space] <=> Glycylproline [bc]

10005. Liver_EX_glypro(e)_[bc]
   Glycylproline [extracellular space] <=> Glycylproline [bc]

10006. Exchange of Glypro (from[e] tocerebrospinal fluid) (Brain_EX_glypro(e)_[csf])
   Glycylproline [extracellular space] <=> Glycylproline [csf]

10007. Scord_EX_glypro(e)_[csf]
   Glycylproline [extracellular space] <=> Glycylproline [csf]

10008. Exchange of Water (from[e] toblood) (Adipocytes_EX_h2o(e)_[bc])
   H2O [extracellular space] <=> H2O [bc]

10009. Exchange of Sodium (from[e] toblood) (Adipocytes_EX_na1(e)_[bc])
   Sodium [extracellular space] <=> Sodium [bc]

10010. Exchange of Oxugen (from[e] toblood) (Adipocytes_EX_o2(e)_[bc])
   Oxygen [bc] => Oxygen [extracellular space]

10011. Exchange of Phosphate (from[e] toblood) (Adipocytes_EX_pi(e)_[bc])
   Phosphate [extracellular space] <=> Phosphate [bc]

10012. Exchange of 2-Hydroxy-Isovalerate (from[e] toblood) (Adipocytes_EX_2hiv(e)_[bc])
   2-Hydroxy-Isovalerate [extracellular space] <=> 2-Hydroxy-Isovalerate [bc]

10013. Exchange of 2-Hydroxy-Isovalerate (frombloodto[e] (Kidney_EX_2hiv(e)_[bc])
   2-Hydroxy-Isovalerate [bc] => 2-Hydroxy-Isovalerate [extracellular space]

10014. Kidney_EX_2hiv(e)_[u]
   2-Hydroxy-Isovalerate [extracellular space] => 2-Hydroxy-Isovalerate [compartment u]

10015. Formation of 2-Hydroxy-IsovalerateTransport of 2-Hydroxy-Isovalerate (BBB) (BBB_2HIV[CSF]upt)
   2-Hydroxy-Isovalerate [bc] => 2-Hydroxy-Isovalerate [csf]

10016. Scord_EX_2hiv(e)_[csf]
   2-Hydroxy-Isovalerate [extracellular space] <=> 2-Hydroxy-Isovalerate [csf]

10017. Formation of 2-Hydroxy-IsovalerateTransport of 2-Hydroxy-Isovalerate (BBB) (BBB_2HIV[CSF]exp)
   2-Hydroxy-Isovalerate [csf] => 2-Hydroxy-Isovalerate [bc]

10018. Exchange of 2-Hydroxy-Isovalerate (from[e] toblood) (Cervix_EX_2hiv(e)_[bc])
   2-Hydroxy-Isovalerate [extracellular space] <=> 2-Hydroxy-Isovalerate [bc]

10019. Exchange of 5-S-Glutathionyl-L-Dopa (from[e] toblood) (Adipocytes_EX_CE5026(e)_[bc])
   5-S-Glutathionyl-L-Dopa [extracellular space] <=> 5-S-Glutathionyl-L-Dopa [bc]

10020. Exchange of 5-S-Glutathionyl-L-Dopa (from[e] toblood) (Breast_EX_CE5026(e)_[bc])
   5-S-Glutathionyl-L-Dopa [extracellular space] <=> 5-S-Glutathionyl-L-Dopa [bc]

10021. Kidney_EX_CE5026(e)_[bc]
   5-S-Glutathionyl-L-Dopa [bc] => 5-S-Glutathionyl-L-Dopa [extracellular space]

10022. Kidney_EX_CE5026(e)_[u]
   5-S-Glutathionyl-L-Dopa [extracellular space] => 5-S-Glutathionyl-L-Dopa [compartment u]

10023. Exchange of 5-S-Glutathionyl-L-Dopa (from[e] toblood) (Monocyte_EX_CE5026(e)_[bc])
   5-S-Glutathionyl-L-Dopa [extracellular space] <=> 5-S-Glutathionyl-L-Dopa [bc]

10024. Colon_EX_CE5026(e)_[bc]
   5-S-Glutathionyl-L-Dopa [bc] => 5-S-Glutathionyl-L-Dopa [extracellular space]

10025. Gall_EX_CE5026(e)_[bc]
   5-S-Glutathionyl-L-Dopa [bc] => 5-S-Glutathionyl-L-Dopa [extracellular space]

10026. Lung_EX_CE5026(e)_[bc]
   5-S-Glutathionyl-L-Dopa [extracellular space] <=> 5-S-Glutathionyl-L-Dopa [bc]

10027. Pancreas_EX_CE5026(e)_[bc]
   5-S-Glutathionyl-L-Dopa [bc] => 5-S-Glutathionyl-L-Dopa [extracellular space]

10028. Ovary_EX_CE5026(e)_[bc]
   5-S-Glutathionyl-L-Dopa [extracellular space] <=> 5-S-Glutathionyl-L-Dopa [bc]

10029. Exchange of 5-S-Cysteinylglycine Dopa (from[e] toblood) (Adipocytes_EX_5cysgly34dhphe(e)_[bc])
   5-S-Cysteinylglycine Dopa [extracellular space] <=> 5-S-Cysteinylglycine Dopa [bc]

10030. Exchange of 5-S-Cysteinylglycine Dopa (from[e] toblood) (Breast_EX_5cysgly34dhphe(e)_[bc])
   5-S-Cysteinylglycine Dopa [extracellular space] <=> 5-S-Cysteinylglycine Dopa [bc]

10031. Kidney_EX_5cysgly34dhphe(e)_[bc]
   5-S-Cysteinylglycine Dopa [bc] => 5-S-Cysteinylglycine Dopa [extracellular space]

10032. Kidney_EX_5cysgly34dhphe(e)_[u]
   5-S-Cysteinylglycine Dopa [extracellular space] => 5-S-Cysteinylglycine Dopa [compartment u]

10033. Exchange of 5-S-Cysteinylglycine Dopa (from[e] toblood) (Monocyte_EX_5cysgly34dhphe(e)_[bc])
   5-S-Cysteinylglycine Dopa [extracellular space] <=> 5-S-Cysteinylglycine Dopa [bc]

10034. Colon_EX_5cysgly34dhphe(e)_[bc]
   5-S-Cysteinylglycine Dopa [bc] => 5-S-Cysteinylglycine Dopa [extracellular space]

10035. Gall_EX_5cysgly34dhphe(e)_[bc]
   5-S-Cysteinylglycine Dopa [bc] => 5-S-Cysteinylglycine Dopa [extracellular space]

10036. Lung_EX_5cysgly34dhphe(e)_[bc]
   5-S-Cysteinylglycine Dopa [extracellular space] <=> 5-S-Cysteinylglycine Dopa [bc]

10037. Pancreas_EX_5cysgly34dhphe(e)_[bc]
   5-S-Cysteinylglycine Dopa [bc] => 5-S-Cysteinylglycine Dopa [extracellular space]

10038. Ovary_EX_5cysgly34dhphe(e)_[bc]
   5-S-Cysteinylglycine Dopa [extracellular space] <=> 5-S-Cysteinylglycine Dopa [bc]

10039. Exchange of 5-Methyltetrahydrofolate (from[e] toblood) (Retina_EX_5mthf(e)_[bc])
   5-Methyltetrahydrofolic acid [extracellular space] <=> 5-Methyltetrahydrofolic acid [bc]

10040. Exchange of 5-Methyltetrahydrofolate (from[e] toblood) (Heart_EX_5mthf(e)_[bc])
   5-Methyltetrahydrofolic acid [extracellular space] <=> 5-Methyltetrahydrofolic acid [bc]

10041. Kidney_EX_5mthf(e)_[bc]
   5-Methyltetrahydrofolic acid [bc] => 5-Methyltetrahydrofolic acid [extracellular space]

10042. Exchange of 5-Methyltetrahydrofolate (from[e] toblood) (Kidney_EX_5mthf(e)_[u])
   5-Methyltetrahydrofolic acid [extracellular space] => 5-Methyltetrahydrofolic acid [compartment u]

10043. 5-Methyltetrahydrofolate Transport via Receptor Binding And Protolysis5-Methyltetrahydrofolate Transport via Anion Exchange5-Methyltetrahydrofolate Transport via Anion Antiport (BBB) (BBB_5MTHF[CSF]upt)
   5-Methyltetrahydrofolic acid [bc] => 5-Methyltetrahydrofolic acid [csf]

10044. 5-Methyltetrahydrofolate Transport via Receptor Binding And Protolysis5-Methyltetrahydrofolate Transport via Anion Exchange5-Methyltetrahydrofolate Transport via Anion Antiport (BBB) (BBB_5MTHF[CSF]exp)
   5-Methyltetrahydrofolic acid [csf] => 5-Methyltetrahydrofolic acid [bc]

10045. Exchange of 5-Methyltetrahydrofolate (from[e] toblood) (Liver_EX_5mthf(e)_[bc])
   5-Methyltetrahydrofolic acid [extracellular space] <=> 5-Methyltetrahydrofolic acid [bc]

10046. Exchange of 5-Methyltetrahydrofolate (from[e] toblood) (Ovary_EX_5mthf(e)_[bc])
   5-Methyltetrahydrofolic acid [extracellular space] <=> 5-Methyltetrahydrofolic acid [bc]

10047. Exchange of 5-Methyltetrahydrofolate (from[e] toblood) (Uterus_EX_5mthf(e)_[bc])
   5-Methyltetrahydrofolic acid [extracellular space] <=> 5-Methyltetrahydrofolic acid [bc]

10048. Exchange of 5-Methyltetrahydrofolate (from[e] toblood) (Monocyte_EX_5mthf(e)_[bc])
   5-Methyltetrahydrofolic acid [extracellular space] <=> 5-Methyltetrahydrofolic acid [bc]

10049. Colon_EX_5mthf(e)_[bc]
   5-Methyltetrahydrofolic acid [bc] => 5-Methyltetrahydrofolic acid [extracellular space]

10050. Urinarybladder_EX_5mthf(e)_[bc]
   5-Methyltetrahydrofolic acid [extracellular space] <=> 5-Methyltetrahydrofolic acid [bc]

10051. Thyroidgland_EX_5mthf(e)_[bc]
   5-Methyltetrahydrofolic acid [extracellular space] <=> 5-Methyltetrahydrofolic acid [bc]

10052. Breast_EX_5mthf(e)_[bc]
   5-Methyltetrahydrofolic acid [extracellular space] <=> 5-Methyltetrahydrofolic acid [bc]

10053. Exchange of 5-Methyltetrahydrofolate (from[e] tocerebrospinal fluid) (Brain_EX_5mthf(e)_[csf])
   5-Methyltetrahydrofolic acid [extracellular space] <=> 5-Methyltetrahydrofolic acid [csf]

10054. Scord_EX_5mthf(e)_[csf]
   5-Methyltetrahydrofolic acid [extracellular space] <=> 5-Methyltetrahydrofolic acid [csf]

10055. Exchange of Hydrogen Peroxide (from[e] toblood) (Retina_EX_h2o2(e)_[bc])
   Hydrogen peroxide [extracellular space] <=> Hydrogen peroxide [bc]

10056. Exchange of Ubiquinone (from[e] toblood) (Retina_EX_q10(e)_[bc])
   Ubiquinone-1 [extracellular space] <=> Ubiquinone-1 [bc]

10057. Exchange of 4-Methyl-2-Oxopentanoate (from[e] toblood) (Retina_EX_4mop(e)_[bc])
   Ketoleucine [extracellular space] <=> Ketoleucine [bc]

10058. Exchange of 4-Methyl-2-Oxopentanoate (frombloodto[e] (Kidney_EX_4mop(e)_[bc])
   Ketoleucine [bc] => Ketoleucine [extracellular space]

10059. Exchange of 4-Methyl-2-Oxopentanoate (from[e] toblood) (Kidney_EX_4mop(e)_[u])
   Ketoleucine [extracellular space] => Ketoleucine [compartment u]

10060. Exchange of 4-Methyl-2-Oxopentanoate (from[e] toblood) (Agland_EX_4mop(e)_[bc])
   Ketoleucine [extracellular space] <=> Ketoleucine [bc]

10061. Exchange of 4-Methyl-2-Oxopentanoate (from[e] toblood) (Uterus_EX_4mop(e)_[bc])
   Ketoleucine [extracellular space] <=> Ketoleucine [bc]

10062. Exchange of 4-Methyl-2-Oxopentanoate (from[e] toblood) (RBC_EX_4mop(e)_[bc])
   Ketoleucine [extracellular space] <=> Ketoleucine [bc]

10063. 4-Methyl-2-Oxopentanoate Mitochondrial Transport via Proton SymportTransport of 4-Methyl-2-Oxopentanoate (BBB) (BBB_4MOP[CSF]upt)
   Ketoleucine [bc] => Ketoleucine [csf]

10064. 4-Methyl-2-Oxopentanoate Mitochondrial Transport via Proton SymportTransport of 4-Methyl-2-Oxopentanoate (BBB) (BBB_4MOP[CSF]exp)
   Ketoleucine [csf] => Ketoleucine [bc]

10065. Exchange of 4-Methyl-2-Oxopentanoate (frombloodto[e] (Gall_EX_4mop(e)_[bc])
   Ketoleucine [bc] => Ketoleucine [extracellular space]

10066. Exchange of 4-Methyl-2-Oxopentanoate (from[e] toblood) (Urinarybladder_EX_4mop(e)_[bc])
   Ketoleucine [extracellular space] <=> Ketoleucine [bc]

10067. Exchange of 4-Methyl-2-Oxopentanoate (from[e] toblood) (Stomach_EX_4mop(e)_[bc])
   Ketoleucine [extracellular space] <=> Ketoleucine [bc]

10068. Exchange of Phosphoenolpyruvate (from[e] toblood) (Retina_EX_pep(e)_[bc])
   Phosphoenolpyruvic acid [extracellular space] <=> Phosphoenolpyruvic acid [bc]

10069. Exchange of Phosphoenolpyruvate (from[e] toblood) (Uterus_EX_pep(e)_[bc])
   Phosphoenolpyruvic acid [extracellular space] <=> Phosphoenolpyruvic acid [bc]

10070. Kidney_EX_pep(e)_[bc]
   Phosphoenolpyruvic acid [bc] => Phosphoenolpyruvic acid [extracellular space]

10071. Kidney_EX_pep(e)_[u]
   Phosphoenolpyruvic acid [extracellular space] => Phosphoenolpyruvic acid [compartment u]

10072. Exchange of Phosphoenolpyruvate (from[e] toblood) (Liver_EX_pep(e)_[bc])
   Phosphoenolpyruvic acid [extracellular space] <=> Phosphoenolpyruvic acid [bc]

10073. Exchange of Phosphoenolpyruvate (from[e] toblood) (Muscle_EX_pep(e)_[bc])
   Phosphoenolpyruvic acid [extracellular space] <=> Phosphoenolpyruvic acid [bc]

10074. Exchange of Phosphoenolpyruvate (from[e] toblood) (Breast_EX_pep(e)_[bc])
   Phosphoenolpyruvic acid [extracellular space] <=> Phosphoenolpyruvic acid [bc]

10075. Exchange of 3-O-Methyldopa (from[e] toblood) (Retina_EX_CE2176(e)_[bc])
   3-Methoxytyrosine [extracellular space] <=> 3-Methoxytyrosine [bc]

10076. Exchange of 3-O-Methyldopa (frombloodto[e] (Kidney_EX_CE2176(e)_[bc])
   3-Methoxytyrosine [bc] => 3-Methoxytyrosine [extracellular space]

10077. Exchange of 3-O-Methyldopa (from[e] toblood) (Kidney_EX_CE2176(e)_[u])
   3-Methoxytyrosine [extracellular space] => 3-Methoxytyrosine [compartment u]

10078. Transport of 3-O-MethyldopaTransport of 3-Methoxy-Tyrosine into Mitochondrial (BBB) (BBB_CE2176[CSF]upt)
   3-Methoxytyrosine [bc] => 3-Methoxytyrosine [csf]

10079. Transport of 3-O-MethyldopaTransport of 3-Methoxy-Tyrosine into Mitochondrial (BBB) (BBB_CE2176[CSF]exp)
   3-Methoxytyrosine [csf] => 3-Methoxytyrosine [bc]

10080. Exchange of 3-O-Methyldopa (from[e] toblood) (Liver_EX_CE2176(e)_[bc])
   3-Methoxytyrosine [extracellular space] <=> 3-Methoxytyrosine [bc]

10081. Exchange of 14, 15-DIHETE (from[e] toblood) (Retina_EX_CE7172(e)_[bc])
   "14,15-Dihete" [extracellular space] <=> "14,15-Dihete" [bc]

10082. Exchange of 14, 15-DIHETE (from[e] toblood) (Stomach_EX_CE7172(e)_[bc])
   "14,15-Dihete" [extracellular space] <=> "14,15-Dihete" [bc]

10083. Kidney_EX_CE7172(e)_[bc]
   "14,15-Dihete" [bc] => "14,15-Dihete" [extracellular space]

10084. Kidney_EX_CE7172(e)_[u]
   "14,15-Dihete" [extracellular space] => "14,15-Dihete" [compartment u]

10085. Exchange of 14, 15-DIHETE (from[e] toblood) (Urinarybladder_EX_CE7172(e)_[bc])
   "14,15-Dihete" [extracellular space] <=> "14,15-Dihete" [bc]

10086. Exchange of 14, 15-DIHETE (from[e] toblood) (CD4Tcells_EX_CE7172(e)_[bc])
   "14,15-Dihete" [extracellular space] <=> "14,15-Dihete" [bc]

10087. Exchange of 2-Oxobutanoate (from[e] toblood) (Retina_EX_2obut(e)_[bc])
   2-Ketobutyric acid [extracellular space] <=> 2-Ketobutyric acid [bc]

10088. Exchange of 2-Oxobutanoate (frombloodto[e] (Kidney_EX_2obut(e)_[bc])
   2-Ketobutyric acid [bc] => 2-Ketobutyric acid [extracellular space]

10089. Exchange of 2-Oxobutanoate (from[e] toblood) (Kidney_EX_2obut(e)_[u])
   2-Ketobutyric acid [extracellular space] => 2-Ketobutyric acid [compartment u]

10090. Exchange of 2-Oxobutanoate (from[e] toblood) (Heart_EX_2obut(e)_[bc])
   2-Ketobutyric acid [extracellular space] <=> 2-Ketobutyric acid [bc]

10091. Exchange of 2-Oxobutanoate (from[e] toblood) (Urinarybladder_EX_2obut(e)_[bc])
   2-Ketobutyric acid [extracellular space] <=> 2-Ketobutyric acid [bc]

10092. Exchange of 2-Oxobutanoate (from[e] toblood) (Thyroidgland_EX_2obut(e)_[bc])
   2-Ketobutyric acid [extracellular space] <=> 2-Ketobutyric acid [bc]

10093. Exchange of 2-Oxobutanoate (from[e] toblood) (Pthyroidgland_EX_2obut(e)_[bc])
   2-Ketobutyric acid [extracellular space] <=> 2-Ketobutyric acid [bc]

10094. Exchange of 2-Oxobutanoate (from[e] toblood) (Stomach_EX_2obut(e)_[bc])
   2-Ketobutyric acid [extracellular space] <=> 2-Ketobutyric acid [bc]

10095. Exchange of 2-Oxobutanoate (from[e] toblood) (Ovary_EX_2obut(e)_[bc])
   2-Ketobutyric acid [extracellular space] <=> 2-Ketobutyric acid [bc]

10096. Exchange of 2-Oxobutanoate (from[e] toblood) (Breast_EX_2obut(e)_[bc])
   2-Ketobutyric acid [extracellular space] <=> 2-Ketobutyric acid [bc]

10097. Transport by Monocarboxylate Transporter-2 into Extracellular Space (BBB) (BBB_2OBUT[CSF]upt)
   2-Ketobutyric acid [bc] => 2-Ketobutyric acid [csf]

10098. Transport by Monocarboxylate Transporter-2 into Extracellular Space (BBB) (BBB_2OBUT[CSF]exp)
   2-Ketobutyric acid [csf] => 2-Ketobutyric acid [bc]

10099. Exchange of Carbon Dioxide (from[e] toblood) (Retina_EX_co2(e)_[bc])
   CO2 [extracellular space] => CO2 [bc]

10100. Exchange of Water (from[e] toblood) (Retina_EX_h2o(e)_[bc])
   H2O [extracellular space] <=> H2O [bc]

10101. Exchange of Sodium (from[e] toblood) (Retina_EX_na1(e)_[bc])
   Sodium [extracellular space] <=> Sodium [bc]

10102. Exchange of Oxugen (from[e] toblood) (Retina_EX_o2(e)_[bc])
   Oxygen [bc] => Oxygen [extracellular space]

10103. Exchange of Phosphate (from[e] toblood) (Retina_EX_pi(e)_[bc])
   Phosphate [extracellular space] <=> Phosphate [bc]

10104. Exchange of (24S)-24-Hydroxycholesterol (from[e] toblood) (Retina_EX_xol24oh(e)_[bc])
   24-Hydroxycholesterol [extracellular space] <=> 24-Hydroxycholesterol [bc]

10105. Exchange of (24S)-24-Hydroxycholesterol (frombloodto[e] (Kidney_EX_xol24oh(e)_[bc])
   24-Hydroxycholesterol [bc] => 24-Hydroxycholesterol [extracellular space]

10106. Exchange of (24S)-24-Hydroxycholesterol (from[e] toblood) (Kidney_EX_xol24oh(e)_[u])
   24-Hydroxycholesterol [extracellular space] => 24-Hydroxycholesterol [compartment u]

10107. Exchange of (24S)-24-Hydroxycholesterol (from[e] toblood) (Cervix_EX_xol24oh(e)_[bc])
   24-Hydroxycholesterol [extracellular space] <=> 24-Hydroxycholesterol [bc]

10108. Transport of (24S)-24-Hydroxycholesterol, Endoplasmatic Reticulum, within LipoproteinsTransport of (24S)-24-Hydroxycholesterol, Extracellular Space, within Lipoproteins (BBB) (BBB_XOL24OH[CSF]upt)
   24-Hydroxycholesterol [bc] => 24-Hydroxycholesterol [csf]

10109. Transport of (24S)-24-Hydroxycholesterol, Endoplasmatic Reticulum, within LipoproteinsTransport of (24S)-24-Hydroxycholesterol, Extracellular Space, within Lipoproteins (BBB) (BBB_XOL24OH[CSF]exp)
   24-Hydroxycholesterol [csf] => 24-Hydroxycholesterol [bc]

10110. Brain_EX_xol24oh(e)_[csf]
   24-Hydroxycholesterol [extracellular space] <=> 24-Hydroxycholesterol [csf]

10111. Exchange of Adrenaline (from[e] toblood) (Heart_EX_adrnl(e)_[bc])
   Epinephrine [extracellular space] <=> Epinephrine [bc]

10112. Exchange of Adrenaline (frombloodto[e] (Gall_EX_adrnl(e)_[bc])
   Epinephrine [bc] => Epinephrine [extracellular space]

10113. Exchange of Adrenaline (frombloodto[e] (Kidney_EX_adrnl(e)_[bc])
   Epinephrine [bc] => Epinephrine [extracellular space]

10114. Exchange of Adrenaline (from[e] toblood) (Kidney_EX_adrnl(e)_[u])
   Epinephrine [extracellular space] => Epinephrine [compartment u]

10115. Exchange of Adrenaline (from[e] toblood) (Agland_EX_adrnl(e)_[bc])
   Epinephrine [extracellular space] <=> Epinephrine [bc]